AA7 (Toepfer-Lab/C7-maize-syncom): Murein Biosynthesis
Organism: an organism or community that the file does not name
16 reactions and 16 genes.
The model file names no subsystems; reactions are grouped by the subsystem or pathway that their identifiers have in BiGG, VMH, KEGG or MetaCyc, so a group may be only a fragment of its pathway.

- N-Acetyl-D-mannosamine + H2O + Phosphoenolpyruvate <-> N-Acetylneuraminate + Phosphate in the cytosol. N-Acetylneuraminate pyruvate-lyase (EC 2.5.1.56), encoded by WP_079229137.1.
- 2 Undecaprenyl-diphospho-N-acetylmuramoyl-(N-acetylglucosamine)-L-ala-D-glu-meso-2,6-diaminopimeloyl-D-ala-D-ala [cytosol] -> 2 H+ [cytosol] + Two linked disacharide pentapeptide murein units (uncrosslinked, middle of chain) [periplasm] + 2 Undecaprenyl diphosphate [cytosol]. Murein polymerizing transglycosylase, encoded by WP_050437190.1 or WP_161492853.1 or (WP_050437190.1 and WP_161492853.1) or (WP_079226498.1 and WP_079226639.1 and WP_079229822.1) or (WP_079226639.1 and WP_079229822.1 and WP_079229850.1) or (WP_079226639.1 and WP_079229822.1 and WP_079230049.1) or (WP_079226639.1 and WP_079229822.1 and WP_079230061.1).
- Two linked disacharide pentapeptide murein units (uncrosslinked, middle of chain) -> D-Alanine + Two disacharide linked murein units, pentapeptide crosslinked tetrapeptide (A2pm->D-ala) (middle of chain) in the periplasm. Murein crosslinking transpeptidase 1A:(A2pm->D-ala) (periplasm), encoded by WP_060484186.1 or WP_079226498.1 or WP_079228669.1 or WP_079230049.1 or WP_161492853.1 or WP_192858710.1.
- H2O + Two disacharide linked murein units, pentapeptide crosslinked tetrapeptide (A2pm->D-ala) (middle of chain) -> D-Alanine + Two disacharide linked murein units, tetrapeptide corsslinked tetrapeptide (A2pm->D-ala) (middle of chain) in the periplasm. Murein D,D-carboxypeptidase (murein5px4p) (periplasm) (EC 3.4.16.4), encoded by WP_027917771.1 or WP_079227122.1.
- H2O + Two disacharide linked murein units, pentapeptide crosslinked tetrapeptide (A2pm->D-ala) (middle of chain) -> D-Alanyl-D-alanine + Two disacharide linked murein units, tripeptide crosslinked tetrapeptide (A2pm->D-ala) (middle of chain) in the periplasm. Murein L,D-carboxypeptidase (murein5px4p) (periplasm) (EC 3.4.17.13), encoded by WP_079227221.1 or WP_079228296.1.
- Two linked disacharide pentapeptide murein units (uncrosslinked, middle of chain) -> D-Alanyl-D-alanine + Two disacharide linked murein units, pentapeptide corsslinked tripeptide (A2pm->A2pm) (middle of chain) in the periplasm. Murein crosslinking transpeptidase 1B:(A2pm->A2pm) (periplasm), encoded by WP_079226498.1 or WP_079227221.1 or WP_079228296.1 or WP_079230049.1 or WP_161492853.1.
- H2O + Two disacharide linked murein units, pentapeptide corsslinked tripeptide (A2pm->A2pm) (middle of chain) -> D-Alanyl-D-alanine + Two disacharide linked murein units, tripeptide crosslinked tripeptide (A2pm->A2pm) (middle of chain) in the periplasm. Murein L,D-carboxypeptidase (murein5px3p) (periplasm) (EC 3.4.17.13), encoded by WP_079227221.1 or WP_079228296.1.
- H2O + Two linked disacharide pentapeptide murein units (uncrosslinked, middle of chain) -> D-Alanine + Two linked disacharide pentapeptide and tetrapeptide murein units (uncrosslinked, middle of chain) in the periplasm. Murein D,D-carboxypeptidase (murein5p5p) (periplasm) (EC 3.4.16.4), encoded by WP_027917771.1 or WP_079227122.1.
- H2O + Two linked disacharide pentapeptide and tetrapeptide murein units (uncrosslinked, middle of chain) -> D-Alanine + Two linked disacharide tetrapeptide murein units (uncrosslinked, middle of chain) in the periplasm. Murein D,D-carboxypeptidase (murein5p4p) (periplasm) (EC 3.4.16.4), encoded by WP_027917771.1 or WP_079227122.1.
- H2O + Two linked disacharide tetrapeptide murein units (uncrosslinked, middle of chain) -> D-Alanine + Two linked disacharide tetrapeptide and tripeptide murein units (uncrosslinked, middle of chain) in the periplasm. Murein L,D-carboxypeptidase (murein4p4p) (periplasm) (EC 3.4.17.13), encoded by WP_079227221.1 or WP_079228296.1.
- H2O + Two linked disacharide tetrapeptide and tripeptide murein units (uncrosslinked, middle of chain) -> D-Alanine + Two linked disacharide tripeptide murein units (uncrosslinked, middle of chain) in the periplasm. Murein L,D-carboxypeptidase (murein4p3p) (periplasm) (EC 3.4.17.13), encoded by WP_079227221.1 or WP_079228296.1.
- H2O + Two linked disacharide pentapeptide murein units (uncrosslinked, middle of chain) -> D-Alanyl-D-alanine + Two linked disacharide pentapeptide and tripeptide murein units (uncrosslinked, middle of chain) in the periplasm. Murein L,D-carboxypeptidase (murein5p5p) (periplasm) (EC 3.4.17.13), encoded by WP_079227221.1 or WP_079228296.1.
- H2O + Two linked disacharide pentapeptide and tripeptide murein units (uncrosslinked, middle of chain) -> D-Alanine + Two linked disacharide tetrapeptide and tripeptide murein units (uncrosslinked, middle of chain) in the periplasm. Murein D,D-carboxypeptidase (murein5p3p) (periplasm) (EC 3.4.16.4), encoded by WP_027917771.1 or WP_079227122.1.
- Two linked disacharide pentapeptide murein units (uncrosslinked, middle of chain) [periplasm] + Undecaprenyl-diphospho-N-acetylmuramoyl-(N-acetylglucosamine)-L-ala-D-glu-meso-2,6-diaminopimeloyl-D-ala-D-ala [cytosol] -> H+ [cytosol] + Three linked disacharide pentapeptide murein units (uncrosslinked, middle of chain) [periplasm] + Undecaprenyl diphosphate [cytosol]. Murein polymerizing transglycosylase 2 (three linked units), encoded by WP_050437190.1 or WP_161492853.1 or (WP_050437190.1 and WP_161492853.1) or (WP_079226498.1 and WP_079226639.1 and WP_079229822.1) or (WP_079226639.1 and WP_079229822.1 and WP_079229850.1) or (WP_079226639.1 and WP_079229822.1 and WP_079230049.1) or (WP_079226639.1 and WP_079229822.1 and WP_079230061.1).
- Three linked disacharide pentapeptide murein units (uncrosslinked, middle of chain) -> 2 D-Alanine + Three disacharide linked murein units (pentapeptide crosslinked tetrapeptide (A2pm->D-ala) tetrapeptide corsslinked tetrapeptide (A2pm->D-ala)) (middle of chain) in the periplasm. Murein crosslinking transpeptidase 1A:(A2pm->D-ala) (periplasm), encoded by WP_079226498.1 or WP_079228669.1 or WP_079230049.1 or WP_161492853.1 or WP_192858710.1.
- H2O + Three disacharide linked murein units (pentapeptide crosslinked tetrapeptide (A2pm->D-ala) tetrapeptide corsslinked tetrapeptide (A2pm->D-ala)) (middle of chain) -> D-Alanine + Three disacharide linked murein units (tetrapeptide crosslinked tetrapeptide (A2pm->D-ala) & tetrapeptide corsslinked tetrapeptide (A2pm->D-ala)) (middle of chain) in the periplasm. Murein D,D-carboxypeptidase (murein5px4px4p) (periplasm) (EC 3.4.16.4), encoded by WP_027917771.1 or WP_079227122.1.